Pentose and glucuronate interconversions in an organism or community that the file does not name
Subsystem of gapfilled_cpd15793_c0 (C-CoMP-STC/GEM-mit1002), a genome-scale metabolic model of an organism or community that the file does not name. It holds 15 reactions and 9 genes.
The model file names no subsystems; reactions are grouped by the subsystem or pathway that their identifiers have in BiGG, VMH, KEGG or MetaCyc, so a group may be only a fragment of its pathway.

- 5-Dehydro-4-deoxy-D-glucuronate <-> 2,5-Diketo-3-deoxy-D-gluconate in the cytosol. 5-Dehydro-4-deoxy-D-glucuronate ketol-isomerase (EC 5.3.1.17), encoded by 2341.
- NAD + 2-keto-3-deoxygluconate <-> NADH + H+ + 2,5-Diketo-3-deoxy-D-gluconate in the cytosol. 2-Dehydro-3-deoxy-D-gluconate:NAD+ 5-oxidoreductase (EC 1.1.1.125, 1.1.1.127), encoded by 3196 or 2340.
- UTP + Glucose-1-phosphate -> PPi + UDP-glucose in the cytosol. UTP:alpha-D-glucose-1-phosphate uridylyltransferase (EC 2.7.7.9), encoded by 956.
- H2O + 2 NAD + UDP-glucose <-> 2 NADH + 3 H+ + UDPglucuronate in the cytosol. UDP-glucose:NAD+ 6-oxidoreductase (EC 1.1.1.22), encoded by 3440.
- D-Galacturonate <-> D-Tagaturonate in the cytosol. D-Galacturonate aldose-ketose-isomerase (EC 5.3.1.12), encoded by 2347.
- galacturonate <-> D-Tagaturonate in the cytosol. D-Galacturonate aldose-ketose-isomerase (EC 5.3.1.12), encoded by 2347.
- D-Altronate -> H2O + 2-keto-3-deoxygluconate in the cytosol. D-altronate hydro-lyase (2-dehydro-3-deoxy-D-gluconate-forming) (EC 4.2.1.7), encoded by 2346.
- NAD + D-Mannonate <-> NADH + H+ + D-Fructuronate in the cytosol. D-Mannonate:NAD+ 5-oxidoreductase (EC 1.1.1.57), encoded by 2348.
- Glucuronate <-> D-Fructuronate in the cytosol. D-glucuronate aldose-ketose-isomerase (EC 5.3.1.12), encoded by 2347.
- L-Lyxulose <-> L-Lyxose in the cytosol. L-lyxose aldose-ketose-isomerase (EC 5.3.1.-), encoded by 3190.
- NAD + Gulonate <-> NADH + H+ + 3-Dehydro-L-gulonate in the cytosol. L-Gulonate:NAD+ 3-oxidoreductase (EC 1.1.1.45), no gene assigned.
- NAD + Xylose <-> NADH + H+ + D-Xylonolactone in the cytosol. D-xylose:NAD+ 1-oxidoreductase (EC 1.1.1.121, 1.1.1.175), no gene assigned.
- NADP + Gulonate <-> NADPH + H+ + Glucuronate in the cytosol. L-Gulonate:NADP+ 6-oxidoreductase (EC 1.1.1.19), no gene assigned.
- D-Mannonate -> H2O + 2-keto-3-deoxygluconate in the cytosol. D-mannonate hydro-lyase (EC 4.2.1.8), no gene assigned.
- H2O + NADP + 2,5-Dioxopentanoate <-> NADPH + 2-Oxoglutarate + 2 H+ in the cytosol. 2,5-dioxopentanoate:NADP+ 5-oxidoreductase (EC 1.2.1.26, 1.2.1.3), no gene assigned.